ccme_p (ZOROLOLO/Chroococcidiopsis_GEM): pentachlorophenol degradation
Organism: an organism or community that the file does not name
4 reactions and 8 genes.

- H+ + NADH + Maleylacetate → NAD + 3-Oxoadipate in the cytosol. 3-oxoadipate:NAD+ oxidoreductase (EC 1.3.1.32), encoded by NZ_CP083761_1_3811 or NZ_CP083761_1_3982 or NZ_CP083761_1_847.
- H+ + NADPH + Maleylacetate → NADP + 3-Oxoadipate in the cytosol. 3-oxoadipate:NADP+ oxidoreductase (EC 1.3.1.32), encoded by NZ_CP083761_1_3811 or NZ_CP083761_1_3982 or NZ_CP083761_1_847.
- 2 GSH + Tetrachlorohydroquinone ⇌ H+ + Oxidized glutathione + Cl- + 2,3,6-Trichlorohydroquinone in the cytosol. rxn03702 (EC 1.8.5.7), encoded by NZ_CP083761_1_1153 or NZ_CP083761_1_1832 or NZ_CP083761_1_3052 or NZ_CP083761_1_3107 or NZ_CP083761_1_4040.
- H+ + NADH + 5-Methylmaleylacetate → NAD + 2-Methyl-3-oxoadipate in the cytosol. maleylacetate reductase (EC 1.3.1.32), encoded by NZ_CP083761_1_3811 or NZ_CP083761_1_3982 or NZ_CP083761_1_847.

Genes: NZ_CP083761_1_3811, NZ_CP083761_1_3982, NZ_CP083761_1_847, NZ_CP083761_1_1153, NZ_CP083761_1_1832, NZ_CP083761_1_3052, NZ_CP083761_1_3107, NZ_CP083761_1_4040